De Novo Triacylglycerol Biosynthesis TG(16:1(9Z)/20:0/20:0) (SMP0089657, PW090677)

Organism: Rattus norvegicus
Category: Metabolic

Summary
A triglyceride (TG, triacylglycerol, TAG, or triacylglyceride) is an ester derived from glycerol and three fatty acids. Triglycerides are the main constituents of body fat in humans and other animals, as well as vegetable fat. They are also present in the blood to enable the bidirectional transference of adipose fat and blood glucose from the liver, and are a major component of human skin oils (Wikipedia). De novo biosynthesis of triglycerides is also known as the phosphatidic acid pathway, and it is mainly associated with the liver and adipose tissue. All membrane-localized enzymes are coloured dark green in the image. First, dihydroxyacetone phosphate (or glycerone phosphate) from glycolysis is used by the cytosolic enzyme glycerol-3-phosphate dehydrogenase [NAD(+)] to synthesize sn-glycerol 3-phosphate. Second, the mitochondrial outer membrane enzyme glycerol-3-phosphate acyltransferase esterifies an acyl-group to the sn-1 position of sn-glycerol 3-phosphate to form 1-acyl-sn-glycerol 3-phosphate (lysophosphatidic acid or LPA). The next three steps are localized to the endoplasmic reticulum membrane. The enzyme 1-acyl-sn-glycerol-3-phosphate acyltransferase converts LPA into phosphatidic acid (1,2-diacyl-sn-glycerol 3-phosphate) by esterifying an acyl-group to the sn-2 position of the glycerol backbone. Next, magnesium-dependent phosphatidate phosphatase catalyzes the conversion of phosphatidic acid into diacylglycerol. Last, the enzyme diacylglycerol O-acyltransferase synthesizes triacylglycerol from diacylglycerol and a fatty acyl-CoA.

Steps
1. NADH + Dihydroxyacetone phosphate + Hydrogen Ion => NAD + Glycerol 3-phosphate; catalyst: Glycerol-3-phosphate dehydrogenase [NAD(+)], cytoplasmic (Gpd1l)
2. Palmitoleyl-CoA + Glycerol 3-phosphate => Coenzyme A + LPA(16:1(9Z)/0:0); catalyst: Glycerol-3-phosphate acyltransferase 2, mitochondrial (Gpat2)
3. Transport: LPA(16:1(9Z)/0:0) [Mitochondrial Outer Membrane] => LPA(16:1(9Z)/0:0) [Endoplasmic Reticulum Membrane]
4. Eicosanoyl-CoA + LPA(16:1(9Z)/0:0) => Coenzyme A + PA(16:1(9Z)/20:0); catalyst: 1-acylglycerol-3-phosphate O-acyltransferase 1
5. Water + PA(16:1(9Z)/20:0) => DG(16:1(9Z)/20:0/0:0) + Phosphate; catalyst: Lipin 2
6. Eicosanoyl-CoA + DG(16:1(9Z)/20:0/0:0) => Coenzyme A + TG(16:1(9Z)/20:0/20:0)[iso3]; catalyst: Diacylglycerol O-acyltransferase (Dgat1)

Linked pathways
Glycolysis via Dihydroxyacetone phosphate

Proteins
Glycerol-3-phosphate dehydrogenase [NAD(+)] (Gpd1l, D3ZAP9); Glycerol-3-phosphate acyltransferase 2, mitochondrial (Gpat2, D3ZI76); 1-acylglycerol-3-phosphate O-acyltransferase 1; Lipin 2; Diacylglycerol O-acyltransferase 1 (Dgat1, Q9ERM3)

Metabolites
Coenzyme A; DG(16:1(9Z)/20:0/0:0); Dihydroxyacetone phosphate; Eicosanoyl-CoA; Glycerol 3-phosphate; Hydrogen Ion; LPA(16:1(9Z)/0:0); NAD; NADH; PA(16:1(9Z)/20:0); Palmitoleyl-CoA; Phosphate; TG(16:1(9Z)/20:0/20:0)[iso3]; Water